EMBL GEMs Staphylococcus succinus 14BME20: genome-scale metabolic model of Staphylococcus succinus 14BME20
Built automatically with CarveMe from the RefSeq genome (Machado et al. 2018, PMID 30192979).

The model has 1170 reactions, 854 metabolites and 721 genes. Metabolites by compartment: cytosol 621, extracellular space 140, periplasm 93.
The model file names no subsystems; reactions are grouped by the subsystem or pathway that their identifiers have in BiGG, VMH, KEGG or MetaCyc, so a group may be only a fragment of its pathway.

Subsystems (reactions, genes):
- Exchange and demand reactions: 142, 0
- Cofactor and Prosthetic Group Biosynthesis: 101, 93
- Nucleotide Salvage Pathway: 78, 34
- Transport: 78, 101
- Alternate Carbon Metabolism: 69, 61
- Transport, Inner Membrane: 63, 26
- Glycerophospholipid metabolism: 48, 8
- Cell Envelope Biosynthesis: 48, 31
- Transport, extracellular: 47, 52
- Membrane Lipid Metabolism: 35, 16
- Transport, Outer Membrane Porin: 34, 2
- Arginine and proline metabolism: 23, 24
- Purine and Pyrimidine Biosynthesis: 21, 22
- Methionine Metabolism: 19, 13
- Glycolysis / Gluconeogenesis: 19, 28
- Tyrosine, Tryptophan, and Phenylalanine Metabolism: 19, 23
- Inorganic Ion Transport and Metabolism: 18, 4
- Valine, leucine, and isoleucine metabolism: 16, 9
- Histidine metabolism: 15, 15
- Threonine and Lysine Metabolism: 13, 15
- Oxidative Phosphorylation: 12, 19
- Cysteine Metabolism: 11, 14
- Citric Acid Cycle: 10, 14
- Pyruvate metabolism: 9, 8
- Glycine and Serine Metabolism: 9, 9
- Pentose phosphate pathway: 9, 9
- Reactions with no subsystem: 8, 7
- Folate Metabolism: 7, 7
- Amino acids and related molecules: 7, 4
- 4 hydroxyphenylacetate catabolism: 6, 1
- Alanine and Aspartate Metabolism: 6, 9
- Nitrogen metabolism: 6, 4
- Sterol Biosynthesis: 6, 3
- Murein Recycling: 5, 1
- Fatty Acid Metabolism: 5, 0
- Anaplerotic Reactions: 5, 5
- Transport, Outer Membrane: 4, 1
- TCA cycle: 4, 6
- Amino Acid Metabolism: 4, 3
- Purine metabolism: 4, 4
- Valine, leucine and isoleucine degradation: 4, 3
- Glyoxylate Metabolism: 4, 3
- Central Metabolism: 4, 5
- Glycerolipid metabolism: 3, 4
- Sulfur metabolism: 3, 2
- Methylglyoxal Metabolism: 3, 3
- Pyrimidine metabolism: 3, 3
- Carbohydrates and related molecules: 3, 6
- Galactose metabolism: 3, 2
- Glutamate metabolism: 3, 5
- Glyoxylate and dicarboxylate metabolism: 3, 2
- Vitamins and Cofactor Biosynthesis: 3, 1
- Fatty acid synthesis: 3, 2
- Murein Biosynthesis: 3, 4
- NAD Metabolism: 3, 1
- Tyrosine metabolism: 2, 1
- Fatty Acid Degradation: 2, 1
- Nucleotides and nucleic acids: 2, 2
- Nucleotides: 2, 2
- Glycine, serine and threonine metabolism: 2, 3
- Starch and sucrose metabolism: 2, 2
- Butanoate metabolism: 2, 2
- Lipid & Cell Wall Metabolism: 2, 1
- Other Amino Acid Metabolism: 2, 2
- Nucleotide Metabolism: 2, 2
- Secondary transporters: 2, 2
- Riboflavin metabolism: 2, 2
- Polyprenyl Metabolism: 2, 1
- Fructose and mannose metabolism: 2, 3
- Phosphate and sulfur: 2, 3
- Lipids: 2, 2
- Biomass and maintenance functions: 2, 3
- Respiration: 2, 1
- Benzoate degradation: 1, 1
- Urea cycle and metabolism of amino groups: 1, 1
- Carbohydrate Metabolism: 1, 1
- Vitamins & Cofactor Biosynthesis: 1, 1
- Pyruvate Met: 1, 1
- Coenzymes and prosthetic groups: 1, 1
- Stickland Reaction: 1, 1
- Redox Metabolism: 1, 1
- Urea cycle/amino group metabolism: 1, 1
- Alternate Carbon and Nitrogen source, Amines and Polyamines Metabolism: 1, 1
- Cellulose Metabolism: 1, 0
- Phenylacetyl-CoA pathway: 1, 0
- Aromatic Compounds Degradation, B Ketoadipate pathway: 1, 1
- Fatty acid activation: 1, 1
- Methane metabolism: 1, 2
- Energy Metabolism: 1, 0
- Membrane bioenergetics: 1, 1
- Respiratory chain: 1, 0
- One carbon pool by folate: 1, 2
- Putative Transporters: 1, 1
- Calvin cycle/Pentose phosphate pathway: 1, 0
- Glutathione metabolism: 1, 1
- Fatty acid elongation: 1, 2
- ATP-driven transport: 1, 2
- Terpenoid backbone biosynthesis: 1, 0
- Inositol phosphate metabolism: 1, 0
- 1 2 Propanediol Catabolism: 1, 1
- Inositol Metabolism: 1, 1
- Wood Ljungadhl Pathway: 1, 0
- Nicotinate and nicotinamide metabolism: 1, 1
- Nitrite metabolism: 1, 1
- ORN transport: 1, 3
- Photorespiration/Glyoxylate Degredation: 1, 0
- Phenylalanine metabolism: 1, 0
- Raffinose Metabolism: 1, 2
- Alternate Carbon source: 1, 1
- Oxidoreduction of electron transfer metabolites: 1, 1
- FUM transport: 1, 0
- Cofactor and Prosthetic Group Metabolism: 1, 4
- Thiamine metabolism: 1, 1
- Tryptophan metabolism: 1, 2
- Aminosugar metabolism: 1, 1
- UREA CYCLE: 1, 7

Biomass reaction Biomass reaction: 0.000215957 10-Formyltetrahydrofolate + 0.497466 L-Alanine + 0.000215957 S-Adenosyl-L-methionine + 0.286451 L-Arginine + 0.233442 L-Asparagine + 0.233442 L-Aspartate + 52.4155 ATP + 0.00504062 Calcium + 0.00504062 Chloride + 0.000557809 Coenzyme A + 9.68419e-05 Co2+ + 0.129292 CTP + 0.000686609 Cu2+ + 0.0886878 L-Cysteine + 0.0253397 DATP + 0.0261638 DCTP + 0.0261638 DGTP + 0.0253397 DTTP + 0.000215957 Flavin adenine dinucleotide oxidized + 0.00650293 Fe2+ + 0.00756142 Fe3+ + 0.254849 L-Glutamine + 0.254849 L-Glutamate + 0.59329 Glycine + 0.208303 GTP + 47.0666 H2O + 0.0917461 L-Histidine + 0.281354 L-Isoleucine + 0.189029 Potassium + 0.436303 L-Leucine + 0.332324 L-Lysine + 0.148832 L-Methionine + 0.00840103 Magnesium + 0.000215957 5,10-Methylenetetrahydrofolate + 0.000669178 Mn2+ + 9.68419e-05 Menaquinol 8 + 0.00177318 Nicotinamide adenine dinucleotide + 0.000432883 Nicotinamide adenine dinucleotide phosphate + 0.179414 L-Phenylalanine + 0.214074 L-Proline + 0.000215957 Pyridoxal 5'-phosphate + 0.000215957 Riboflavin + 0.208977 L-Serine + 0.004201 Sulfate + 0.000215957 5,6,7,8-Tetrahydrofolate + 0.000215957 Thiamine diphosphate + 0.245675 L-Threonine + 0.0550478 L-Tryptophan + 0.133541 L-Tyrosine + 0.0968419 Undecaprenyl-diphospho-N-acetylmuramoyl-(N-acetylglucosamine)-L-ala-D-glu-meso-2,6-diaminopimeloyl-D-ala-D-ala + 0.139553 UTP + 0.409798 L-Valine + 0.000330231 Zinc => 52.2462 ADP + 52.2462 H+ + 52.242 Phosphate + 0.749462 Diphosphate